A KEGG organism pathway
Organism: Haliangium ochraceum (Prokaryotes > Bacteria > Myxococcota > Haliangium)
Projected from a reference pathway through KEGG orthologs, so not all of it need apply to this organism.

[Reaction sequence 1]
(1) alpha-D-Glucose => alpha-D-Glucose 6-phosphate. ATP + alpha-D-Glucose <=> ADP + alpha-D-Glucose 6-phosphate (R01786, EC 2.7.1.2). Catalysed by glucokinase: Hoch_5050. Alternatively: Polyphosphate + alpha-D-Glucose <=> Polyphosphate + alpha-D-Glucose 6-phosphate (R02189, EC 2.7.1.63). Catalysed by polyphosphate glucokinase: Hoch_3258.
(2) alpha-D-Glucose 6-phosphate <=> D-Fructose 6-phosphate (R13199, EC 5.3.1.9). Catalysed by glucose-6-phosphate isomerase: Hoch_2369.
(3) D-Fructose 6-phosphate => D-Fructose 1,6-bisphosphate. ATP + D-Fructose 6-phosphate <=> ADP + D-Fructose 1,6-bisphosphate (R00756, EC 2.7.1.11). Catalysed by ATP-dependent phosphofructokinase / diphosphate-dependent phosphofructokinase: Hoch_2276.
(4) D-Fructose 1,6-bisphosphate <=> Glycerone phosphate + D-Glyceraldehyde 3-phosphate (R01068, EC 4.1.2.13). Catalysed by fructose-bisphosphate aldolase, class I: Hoch_6036.
(5) Glycerone phosphate <=> D-Glyceraldehyde 3-phosphate. D-Glyceraldehyde 3-phosphate <=> Glycerone phosphate (R01015, EC 5.3.1.1). Catalysed by triosephosphate isomerase (TIM): Hoch_3268.
(6) D-Glyceraldehyde 3-phosphate <=> 3-Phospho-D-glyceroyl phosphate. D-Glyceraldehyde 3-phosphate + Orthophosphate + NAD+ <=> 3-Phospho-D-glyceroyl phosphate + NADH + H+ (R01061, EC 1.2.1.12). Catalysed by glyceraldehyde 3-phosphate dehydrogenase (phosphorylating): Hoch_3270.
(7) 3-Phospho-D-glyceroyl phosphate <=> 3-Phospho-D-glycerate. ATP + 3-Phospho-D-glycerate <=> ADP + 3-Phospho-D-glyceroyl phosphate (R01512, EC 2.7.2.3). Catalysed by phosphoglycerate kinase: Hoch_3269.
(8) 3-Phospho-D-glycerate <=> 2-Phospho-D-glycerate. 2-Phospho-D-glycerate <=> 3-Phospho-D-glycerate (R01518, EC 5.4.2.11, 5.4.2.12). Catalysed by 2,3-bisphosphoglycerate-independent phosphoglycerate mutase: Hoch_6862; 2,3-bisphosphoglycerate-dependent phosphoglycerate mutase: Hoch_0187.
(9) 2-Phospho-D-glycerate <=> Phosphoenolpyruvate. 2-Phospho-D-glycerate <=> Phosphoenolpyruvate + H2O (R00658, EC 4.2.1.11). Catalysed by enolase 1/2/3: Hoch_2249.
(10) Phosphoenolpyruvate => Pyruvate. ATP + Pyruvate <=> ADP + Phosphoenolpyruvate (R00200, EC 2.7.1.40). Catalysed by pyruvate kinase: Hoch_4428.

[Reaction sequence 2]
(1) Acetyl-CoA + Oxaloacetate <=> Citrate. Citrate + CoA <=> Acetyl-CoA + H2O + Oxaloacetate (R00351, EC 2.3.3.1). Catalysed by citrate synthase: Hoch_3584, Hoch_4737.
(2) Citrate => Isocitrate. Citrate <=> cis-Aconitate + H2O (R01325, EC 4.2.1.3). Catalysed by aconitate hydratase: Hoch_6684. Then: Isocitrate <=> cis-Aconitate + H2O (R01900, EC 4.2.1.3). Catalysed by aconitate hydratase: Hoch_6684. Alternatively: Citrate <=> Isocitrate (R01324, EC 4.2.1.3). Catalysed by aconitate hydratase: Hoch_6684.
(3) Isocitrate => 2-Oxoglutarate. Isocitrate + NADP+ <=> Oxalosuccinate + NADPH + H+ (R01899, EC 1.1.1.42). Catalysed by isocitrate dehydrogenase: Hoch_1645. Then: Oxalosuccinate <=> 2-Oxoglutarate + CO2 (R00268, EC 1.1.1.42). Catalysed by isocitrate dehydrogenase: Hoch_1645. Alternatively: Isocitrate + NADP+ <=> 2-Oxoglutarate + CO2 + NADPH + H+ (R00267, EC 1.1.1.42). Catalysed by isocitrate dehydrogenase: Hoch_1645. Alternatively: Isocitrate + NAD+ <=> 2-Oxoglutarate + CO2 + NADH + H+ (R00709, EC 1.1.1.41). Catalysed by isocitrate dehydrogenase (NAD+): Hoch_0287.
(4) 2-Oxoglutarate + Enzyme N6-(lipoyl)lysine => [Dihydrolipoyllysine-residue succinyltransferase] S-succinyldihydrolipoyllysine. 2-Oxoglutarate + Thiamin diphosphate <=> 3-Carboxy-1-hydroxypropyl-ThPP + CO2 (R00621, EC 1.2.4.2). Catalysed by 2-oxoglutarate dehydrogenase E1 component: Hoch_4994. Then: 3-Carboxy-1-hydroxypropyl-ThPP + Enzyme N6-(lipoyl)lysine <=> [Dihydrolipoyllysine-residue succinyltransferase] S-succinyldihydrolipoyllysine + Thiamin diphosphate (R03316, EC 1.2.4.2). Catalysed by 2-oxoglutarate dehydrogenase E1 component: Hoch_4994. Alternatively: 2-Oxoglutarate + Enzyme N6-(lipoyl)lysine <=> [Dihydrolipoyllysine-residue succinyltransferase] S-succinyldihydrolipoyllysine + CO2 (R01700, EC 1.2.4.2). Catalysed by 2-oxoglutarate dehydrogenase E1 component: Hoch_4994.
(5) [Dihydrolipoyllysine-residue succinyltransferase] S-succinyldihydrolipoyllysine => Succinyl-CoA + Enzyme N6-(dihydrolipoyl)lysine. Succinyl-CoA + Enzyme N6-(dihydrolipoyl)lysine <=> CoA + [Dihydrolipoyllysine-residue succinyltransferase] S-succinyldihydrolipoyllysine (R02570, EC 2.3.1.61). Catalysed by 2-oxoglutarate dehydrogenase E2 component (dihydrolipoamide succinyltransferase): Hoch_4995.
(6) Enzyme N6-(dihydrolipoyl)lysine => Enzyme N6-(lipoyl)lysine. Enzyme N6-(dihydrolipoyl)lysine + NAD+ <=> Enzyme N6-(lipoyl)lysine + NADH + H+ (R07618, EC 1.8.1.4). Catalysed by dihydrolipoyl dehydrogenase: Hoch_0240, Hoch_3234, Hoch_3705, Hoch_4996.
* Alternative to steps 4-5: 2-Oxoglutarate <=> Succinyl-CoA. 2 Reduced ferredoxin + Succinyl-CoA + CO2 + 2 H+ <=> 2 Oxidized ferredoxin + 2-Oxoglutarate + CoA (R01197, EC 1.2.7.11, 1.2.7.3). Catalysed by 2-oxoglutarate/2-oxoacid ferredoxin oxidoreductase subunit alpha: Hoch_0072; 2-oxoglutarate/2-oxoacid ferredoxin oxidoreductase subunit beta: Hoch_0071.
(7) Succinyl-CoA <=> Succinate. ATP + Succinate + CoA <=> ADP + Orthophosphate + Succinyl-CoA (R00405, EC 6.2.1.5). Catalysed by succinyl-CoA synthetase alpha subunit: Hoch_5148; succinyl-CoA synthetase beta subunit: Hoch_5147.
(8) Succinate <=> Fumarate. Quinone + Succinate <=> Hydroquinone + Fumarate (R02164, EC 1.3.5.1). Catalysed by succinate dehydrogenase flavoprotein subunit: Hoch_5880; succinate dehydrogenase iron-sulfur subunit: Hoch_5879; succinate dehydrogenase cytochrome b subunit: Hoch_5881.
(9) Fumarate <=> (S)-Malate. (S)-Malate <=> Fumarate + H2O (R01082, EC 4.2.1.2). Catalysed by fumarate hydratase, class I: Hoch_5566; fumarate hydratase, class II: Hoch_4795.
(10) (S)-Malate <=> Oxaloacetate. (S)-Malate + NAD+ <=> Oxaloacetate + NADH + H+ (R00342, EC 1.1.1.37). Catalysed by malate dehydrogenase: Hoch_4268.

[Reaction sequence 3]
(1) D-Fructose 6-phosphate + D-Glyceraldehyde 3-phosphate <=> D-Erythrose 4-phosphate + D-Xylulose 5-phosphate (R01067, EC 2.2.1.1). Catalysed by transketolase: Hoch_0341, Hoch_0342, Hoch_3879.
(2) D-Erythrose 4-phosphate + D-Fructose 6-phosphate <=> Sedoheptulose 7-phosphate + D-Glyceraldehyde 3-phosphate. Sedoheptulose 7-phosphate + D-Glyceraldehyde 3-phosphate <=> D-Erythrose 4-phosphate + D-Fructose 6-phosphate (R08575, EC 2.2.1.2). Catalysed by transaldolase: Hoch_0010.
(3) Sedoheptulose 7-phosphate + D-Glyceraldehyde 3-phosphate <=> D-Ribose 5-phosphate + D-Xylulose 5-phosphate (R01641, EC 2.2.1.1). Catalysed by transketolase: Hoch_0341, Hoch_0342, Hoch_3879.
(4) D-Xylulose 5-phosphate <=> D-Ribulose 5-phosphate. D-Ribulose 5-phosphate <=> D-Xylulose 5-phosphate (R01529, EC 5.1.3.1). Catalysed by ribulose-phosphate 3-epimerase: Hoch_2590.
(5) D-Ribulose 5-phosphate <=> D-Ribose 5-phosphate. D-Ribose 5-phosphate <=> D-Ribulose 5-phosphate (R01056, EC 5.3.1.6). Catalysed by ribose 5-phosphate isomerase B: Hoch_5648.

[Reaction sequence 4]
(1) Acetyl-CoA + Oxaloacetate <=> Citrate. Reaction R00351 (Hoch_3584, Hoch_4737), as in step 1 of reaction sequence 2.
(2) Citrate => cis-Aconitate. Reaction R01325 (Hoch_6684), as in step 2 of reaction sequence 2.
(3) cis-Aconitate => Isocitrate. Reaction R01900 (Hoch_6684), as in step 2 of reaction sequence 2.
(4) Isocitrate => Glyoxylate. Isocitrate <=> Succinate + Glyoxylate (R00479, EC 4.1.3.1). Catalysed by isocitrate/methylisocitrate lyase: Hoch_6438.
(5) Acetyl-CoA + Glyoxylate <=> (S)-Malate. (S)-Malate + CoA <=> Acetyl-CoA + H2O + Glyoxylate (R00472, EC 2.3.3.9). Catalysed by malate synthase: Hoch_6437.
(6) (S)-Malate <=> Oxaloacetate. Reaction R00342 (Hoch_4268), as in step 10 of reaction sequence 2.

[Reaction sequence 5]
(1) beta-D-Glucose 6-phosphate => D-Glucono-1,5-lactone 6-phosphate. beta-D-Glucose 6-phosphate + NADP+ <=> D-Glucono-1,5-lactone 6-phosphate + NADPH + H+ (R02736, EC 1.1.1.363, 1.1.1.49). Catalysed by glucose-6-phosphate 1-dehydrogenase: Hoch_4431.
(2) D-Glucono-1,5-lactone 6-phosphate => 6-Phospho-D-gluconate. D-Glucono-1,5-lactone 6-phosphate + H2O <=> 6-Phospho-D-gluconate (R02035, EC 3.1.1.31). Catalysed by 6-phosphogluconolactonase: Hoch_4432.
(3) 6-Phospho-D-gluconate => 2-Dehydro-3-deoxy-6-phospho-D-gluconate. 6-Phospho-D-gluconate <=> 2-Dehydro-3-deoxy-6-phospho-D-gluconate + H2O (R02036, EC 4.2.1.12). Catalysed by phosphogluconate dehydratase: Hoch_4430.
(4) 2-Dehydro-3-deoxy-6-phospho-D-gluconate <=> D-Glyceraldehyde 3-phosphate + Pyruvate (R05605, EC 4.1.2.14). Catalysed by 2-dehydro-3-deoxyphosphogluconate aldolase / (4S)-4-hydroxy-2-oxoglutarate aldolase: Hoch_4429.

[Reaction sequence 6]
(1) Glycine + Lipoylprotein <=> [Protein]-S8-aminomethyldihydrolipoyllysine + CO2 (R03425, EC 1.4.4.2). Catalysed by glycine cleavage system P protein (glycine dehydrogenase): Hoch_3923.
(2) [Protein]-S8-aminomethyldihydrolipoyllysine + Tetrahydrofolate <=> Dihydrolipoylprotein + 5,10-Methylenetetrahydrofolate + Ammonia (R04125, EC 2.1.2.10). Catalysed by glycine cleavage system T protein (aminomethyltransferase): Hoch_3299.
(3) Dihydrolipoylprotein => Lipoylprotein. Dihydrolipoylprotein + NAD+ <=> Lipoylprotein + NADH + H+ (R03815, EC 1.8.1.4). Catalysed by dihydrolipoyl dehydrogenase: Hoch_0240, Hoch_3234, Hoch_3705, Hoch_4996.
(4) From the substrate of step 2: Glycine + Tetrahydrofolate => Ammonia + 5,10-Methylenetetrahydrofolate. Glycine + Tetrahydrofolate + NAD+ <=> 5,10-Methylenetetrahydrofolate + Ammonia + CO2 + NADH + H+ (R01221, EC 1.4.1.27). Catalysed by glycine cleavage system P protein (glycine dehydrogenase): Hoch_3923; dihydrolipoyl dehydrogenase: Hoch_0240, Hoch_3234, Hoch_3705, Hoch_4996; glycine cleavage system T protein (aminomethyltransferase): Hoch_3299; glycine cleavage system H protein: Hoch_3298.

[Reaction sequence 7]
(1) 3-Phospho-D-glycerate => 3-Phosphonooxypyruvate. 3-Phospho-D-glycerate + NAD+ <=> 3-Phosphonooxypyruvate + NADH + H+ (R01513, EC 1.1.1.95). Catalysed by D-3-phosphoglycerate dehydrogenase / 2-oxoglutarate reductase: Hoch_4608.
(2) 3-Phosphonooxypyruvate => O-Phospho-L-serine. O-Phospho-L-serine + 2-Oxoglutarate <=> 3-Phosphonooxypyruvate + L-Glutamate (R04173, EC 2.6.1.52). Catalysed by phosphoserine aminotransferase: Hoch_0122.
(3) O-Phospho-L-serine => L-Serine. O-Phospho-L-serine + H2O <=> L-Serine + Orthophosphate (R00582, EC 3.1.3.3). Catalysed by phosphoserine phosphatase: Hoch_3292.

[Reaction sequence 8]
(1) L-Serine => O-Acetyl-L-serine. L-Serine + Acetyl-CoA <=> O-Acetyl-L-serine + CoA (R00586, EC 2.3.1.30). Catalysed by serine O-acetyltransferase: Hoch_3212.
(2) O-Acetyl-L-serine + Hydrogen sulfide => L-Cysteine. O-Acetyl-L-serine + Hydrogen sulfide <=> L-Cysteine + Acetate (R00897, EC 2.5.1.47). Catalysed by cysteine synthase: Hoch_0217, Hoch_3415, Hoch_4175.

[Reaction sequence 9]
(1) (S)-Malate <=> Pyruvate + CO2. (S)-Malate + NADP+ <=> Pyruvate + CO2 + NADPH + H+ (R00216, EC 1.1.1.40). Catalysed by malate dehydrogenase (oxaloacetate-decarboxylating)(NADP+): Hoch_4217.
(2) Pyruvate => Phosphoenolpyruvate. ATP + Pyruvate + Orthophosphate <=> AMP + Phosphoenolpyruvate + Diphosphate (R00206, EC 2.7.9.1). Catalysed by pyruvate, orthophosphate dikinase: Hoch_3373.

[Reaction sequence 10 (genes listed for only part of it)]
(1) Acetyl-CoA <=> Pyruvate. 2 Reduced ferredoxin + Acetyl-CoA + CO2 + 2 H+ <=> 2 Oxidized ferredoxin + Pyruvate + CoA (R01196, EC 1.2.7.11). Catalysed by 2-oxoglutarate/2-oxoacid ferredoxin oxidoreductase subunit alpha: Hoch_0072; 2-oxoglutarate/2-oxoacid ferredoxin oxidoreductase subunit beta: Hoch_0071.
(2) Pyruvate => Phosphoenolpyruvate. Reaction R00206 (Hoch_3373), as in step 2 of reaction sequence 9.
(3) Phosphoenolpyruvate => Oxaloacetate. Orthophosphate + Oxaloacetate <=> H2O + Phosphoenolpyruvate + CO2 (R00345, EC 4.1.1.31). Catalysed by phosphoenolpyruvate carboxylase: Hoch_3806.
(4) Oxaloacetate <=> (S)-Malate. Reaction R00342 (Hoch_4268), as in step 10 of reaction sequence 2.
(5) (S)-Malate <=> Fumarate. Reaction R01082 (Hoch_5566, Hoch_4795), as in step 9 of reaction sequence 2.
(6) Fumarate <=> Succinate. Reaction R02164 (Hoch_5880, Hoch_5879, Hoch_5881), as in step 8 of reaction sequence 2.
(7) Succinate <=> Succinyl-CoA. Reaction R00405 (Hoch_5148, Hoch_5147), as in step 7 of reaction sequence 2.
(8) Succinyl-CoA <=> 2-Oxoglutarate. Reaction R01197 (Hoch_0072, Hoch_0071), as in the alternative to steps 4-5 of reaction sequence 2.
(9) 2-Oxoglutarate <=> Isocitrate. Reaction R00267 (Hoch_1645), as in step 3 of reaction sequence 2.
(10) Isocitrate => cis-Aconitate. Reaction R01900 (Hoch_6684), as in step 2 of reaction sequence 2.
(11) cis-Aconitate => Citrate. Reaction R01325 (Hoch_6684), as in step 2 of reaction sequence 2.
(12) Citrate => (3S)-Citryl-CoA. Reaction R01322. No gene is listed for this step.
(13) (3S)-Citryl-CoA => Oxaloacetate + Acetyl-CoA. Reaction R00354. No gene is listed for this step.

[Reaction sequence 11 (genes listed for only part of it)]
(1) Glycine => L-Serine. 5,10-Methylenetetrahydrofolate + Glycine + H2O <=> Tetrahydrofolate + L-Serine (R00945, EC 2.1.2.1). Catalysed by glycine hydroxymethyltransferase: Hoch_3769.
(2) L-Serine => Hydroxypyruvate. L-Serine + Glyoxylate <=> Hydroxypyruvate + Glycine (R00588, EC 2.6.1.45). Catalysed by alanine-glyoxylate transaminase / serine-glyoxylate transaminase / serine-pyruvate transaminase: Hoch_1789.
(3) Hydroxypyruvate => D-Glycerate. Reaction R01388. No gene is listed for this step.
(4) D-Glycerate => 2-Phospho-D-glycerate. D-Glycerate + ATP <=> 2-Phospho-D-glycerate + ADP (R08572, EC 2.7.1.165). Catalysed by glycerate 2-kinase: Hoch_2496, Hoch_4287.
(5) 2-Phospho-D-glycerate <=> Phosphoenolpyruvate. Reaction R00658 (Hoch_2249), as in step 9 of reaction sequence 1.
(6) Phosphoenolpyruvate => Oxaloacetate. Reaction R00345 (Hoch_3806), as in step 3 of reaction sequence 10.
(7) Oxaloacetate <=> (S)-Malate. Reaction R00342 (Hoch_4268), as in step 10 of reaction sequence 2.
(8) (S)-Malate => L-Malyl-CoA. Reaction R01256. No gene is listed for this step.
(9) L-Malyl-CoA <=> Glyoxylate. Reaction R00473. No gene is listed for this step.
(10) Glyoxylate => Glycine. Reaction R00588 (Hoch_1789), as in step 2 of reaction sequence 11.

[Reaction sequence 12 (genes listed for only part of it)]
(1) D-Ribulose 1,5-bisphosphate => 2-Phosphoglycolate + 3-Phospho-D-glycerate. Reaction R03140. No gene is listed for this step.
(2) 2-Phosphoglycolate => Glycolate. Reaction R01334. No gene is listed for this step.
(3) Glycolate + Oxygen => Glyoxylate + Hydrogen peroxide. Reaction R00475. No gene is listed for this step.
(4) Hydrogen peroxide => Oxygen. 2 Hydrogen peroxide <=> Oxygen + 2 H2O (R00009, EC 1.11.1.6). Catalysed by catalase: Hoch_4216.
(5) From the product of step 3: Glyoxylate + L-Glutamate => 2-Oxoglutarate + Glycine. Glycine + 2-Oxoglutarate <=> Glyoxylate + L-Glutamate (R00372, EC 2.6.1.44). Catalysed by alanine-glyoxylate transaminase / serine-glyoxylate transaminase / serine-pyruvate transaminase: Hoch_1789.
* Alternative to step 5: Glyoxylate => Glycine. L-Alanine + Glyoxylate <=> Pyruvate + Glycine (R00369, EC 2.6.1.44). Catalysed by alanine-glyoxylate transaminase / serine-glyoxylate transaminase / serine-pyruvate transaminase: Hoch_1789.
(6) Glycine => L-Serine. Reaction R00945 (Hoch_3769), as in step 1 of reaction sequence 11.
(7) L-Serine + Glyoxylate => Hydroxypyruvate + Glycine. Reaction R00588 (Hoch_1789), as in step 2 of reaction sequence 11.
(8) Hydroxypyruvate => D-Glycerate. Reaction R01388 or R01392. No gene is listed for this step.
(9) D-Glycerate => 3-Phospho-D-glycerate. Reaction R01514. No gene is listed for this step.
(10) From the product of step 7: Glycine => Ammonia. Reaction R01221 (Hoch_3923, Hoch_0240, Hoch_3234, Hoch_3705, Hoch_4996, Hoch_3299, Hoch_3298), as in step 4 of reaction sequence 6.

[Further reactions]
* Acetyl-CoA => Malonyl-CoA. ATP + Acetyl-CoA + HCO3- <=> ADP + Orthophosphate + Malonyl-CoA (R00742, EC 6.4.1.2). Catalysed by acetyl-CoA carboxylase, biotin carboxylase subunit: Hoch_0257, Hoch_2088, Hoch_2750; acetyl-CoA carboxylase carboxyl transferase subunit alpha: Hoch_3652; acetyl-CoA carboxylase carboxyl transferase subunit beta: Hoch_3756; acetyl-CoA carboxylase biotin carboxyl carrier protein: Hoch_0256, Hoch_5457.
* 3-Hydroxypropionyl-CoA => Propenoyl-CoA. 3-Hydroxypropionyl-CoA <=> Propenoyl-CoA + H2O (R03045, EC 4.2.1.17). Catalysed by 3-hydroxyacyl-CoA dehydrogenase / enoyl-CoA hydratase / 3-hydroxybutyryl-CoA epimerase: Hoch_1658, Hoch_3456; 3-hydroxyacyl-CoA dehydrogenase / enoyl-CoA hydratase / 3-hydroxybutyryl-CoA epimerase / enoyl-CoA isomerase: Hoch_1660.
* (R)-Methylmalonyl-CoA <=> Succinyl-CoA (R00833, EC 5.4.99.2). Catalysed by methylmalonyl-CoA mutase, N-terminal domain: Hoch_3688, Hoch_5723; methylmalonyl-CoA mutase, C-terminal domain: Hoch_3774.
* Crotonoyl-CoA <=> (S)-3-Hydroxybutanoyl-CoA. (S)-3-Hydroxybutanoyl-CoA <=> Crotonoyl-CoA + H2O (R03026, EC 4.2.1.150, 4.2.1.17). Catalysed by short-chain-enoyl-CoA hydratase: Hoch_3779, Hoch_5191; 3-hydroxyacyl-CoA dehydrogenase / enoyl-CoA hydratase / 3-hydroxybutyryl-CoA epimerase: Hoch_1658, Hoch_3456; 3-hydroxyacyl-CoA dehydrogenase / enoyl-CoA hydratase / 3-hydroxybutyryl-CoA epimerase / enoyl-CoA isomerase: Hoch_1660.
* (S)-3-Hydroxybutanoyl-CoA <=> Acetoacetyl-CoA. (S)-3-Hydroxybutanoyl-CoA + NAD+ <=> Acetoacetyl-CoA + NADH + H+ (R01975, EC 1.1.1.35). Catalysed by 3-hydroxyacyl-CoA dehydrogenase / enoyl-CoA hydratase / 3-hydroxybutyryl-CoA epimerase: Hoch_1658, Hoch_3456; 3-hydroxyacyl-CoA dehydrogenase / enoyl-CoA hydratase / 3-hydroxybutyryl-CoA epimerase / enoyl-CoA isomerase: Hoch_1660; 3-hydroxyacyl-CoA dehydrogenase: Hoch_2339, Hoch_6697.
* Acetoacetyl-CoA <=> Acetyl-CoA. 2 Acetyl-CoA <=> CoA + Acetoacetyl-CoA (R00238, EC 2.3.1.9). Catalysed by acetyl-CoA C-acetyltransferase: Hoch_1657, Hoch_3781, Hoch_4631.
* D-Erythrose 4-phosphate + Glycerone phosphate => Sedoheptulose 1,7-bisphosphate. Sedoheptulose 1,7-bisphosphate <=> Glycerone phosphate + D-Erythrose 4-phosphate (R01829, EC 4.1.2.13). Catalysed by fructose-bisphosphate aldolase, class I: Hoch_6036.
* beta-D-Glucose 6-phosphate => D-Glucono-1,5-lactone 6-phosphate. beta-D-Glucose 6-phosphate + NAD+ <=> D-Glucono-1,5-lactone 6-phosphate + NADH + H+ (R10907, EC 1.1.1.363). Catalysed by glucose-6-phosphate 1-dehydrogenase: Hoch_4431.
* Acetate => Acetyl-CoA. ATP + Acetate + CoA <=> AMP + Diphosphate + Acetyl-CoA (R00235, EC 6.2.1.1). Catalysed by acetyl-CoA synthetase: Hoch_5539, Hoch_6139.
* 10-Formyltetrahydrofolate => 5,10-Methenyltetrahydrofolate. 5,10-Methenyltetrahydrofolate + H2O <=> 10-Formyltetrahydrofolate + H+ (R01655, EC 3.5.4.9). Catalysed by methylenetetrahydrofolate dehydrogenase (NADP+) / methenyltetrahydrofolate cyclohydrolase: Hoch_3221.
* 5,10-Methenyltetrahydrofolate => 5,10-Methylenetetrahydrofolate. 5,10-Methylenetetrahydrofolate + NADP+ <=> 5,10-Methenyltetrahydrofolate + NADPH (R01220, EC 1.5.1.5). Catalysed by methylenetetrahydrofolate dehydrogenase (NADP+) / methenyltetrahydrofolate cyclohydrolase: Hoch_3221.
* Propanoyl-CoA => Propenoyl-CoA. Electron-transferring flavoprotein + Propanoyl-CoA <=> Reduced electron-transferring flavoprotein + Propenoyl-CoA (R04432, EC 1.3.8.1). Catalysed by butyryl-CoA dehydrogenase: Hoch_3778.
* 3-Oxopropanoate => Acetyl-CoA. 3-Oxopropanoate + CoA + NAD+ <=> Acetyl-CoA + CO2 + NADH + H+ (R00705, EC 1.2.1.18, 1.2.1.27). Catalysed by malonate-semialdehyde dehydrogenase (acetylating) / methylmalonate-semialdehyde dehydrogenase: Hoch_6743.
* 3-Oxopropanoate => Acetyl-CoA. 3-Oxopropanoate + CoA + NADP+ <=> Acetyl-CoA + CO2 + NADPH + H+ (R00706, EC 1.2.1.18). Catalysed by malonate-semialdehyde dehydrogenase (acetylating) / methylmalonate-semialdehyde dehydrogenase: Hoch_6743.
* Oxaloacetate => Phosphoenolpyruvate. ATP + Oxaloacetate <=> ADP + Phosphoenolpyruvate + CO2 (R00341, EC 4.1.1.49). Catalysed by phosphoenolpyruvate carboxykinase (ATP): Hoch_2005.
* D-Ribose 5-phosphate <=> 5-Phospho-alpha-D-ribose 1-diphosphate. ATP + D-Ribose 5-phosphate <=> AMP + 5-Phospho-alpha-D-ribose 1-diphosphate (R01049, EC 2.7.6.1). Catalysed by ribose-phosphate pyrophosphokinase: Hoch_0330, Hoch_4501.
* 2-Oxoglutarate <=> L-Glutamate. L-Glutamate + NADP+ + H2O <=> 2-Oxoglutarate + Ammonia + NADPH + H+ (R00248, EC 1.4.1.3). Catalysed by glutamate dehydrogenase (NAD(P)+): Hoch_2255, Hoch_4067.
* L-Glutamate => L-threo-3-Methylaspartate. L-threo-3-Methylaspartate <=> L-Glutamate (R00262, EC 5.4.99.1). Catalysed by methylaspartate mutase sigma subunit: Hoch_4358, Hoch_6168; methylaspartate mutase epsilon subunit: Hoch_4361, Hoch_6166.
* (Z)-But-2-ene-1,2,3-tricarboxylate <=> (2S,3R)-3-Hydroxybutane-1,2,3-tricarboxylate. (2S,3R)-3-Hydroxybutane-1,2,3-tricarboxylate <=> (Z)-But-2-ene-1,2,3-tricarboxylate + H2O (R04425, EC 4.2.1.99). Catalysed by aconitate hydratase A / 2-methylisocitrate dehydratase: Hoch_6684.
* D-Glyceraldehyde => D-Glycerate. D-Glyceraldehyde + H2O + Oxidized ferredoxin <=> D-Glycerate + H+ + Reduced ferredoxin (R08571, EC 1.2.7.5). Catalysed by aldehyde:ferredoxin oxidoreductase: Hoch_5245.
* Pyruvate => Acetyl-CoA. Pyruvate + CoA + NAD+ <=> Acetyl-CoA + CO2 + NADH + H+ (R00209, EC 1.2.1.104). Catalysed by pyruvate dehydrogenase E1 component subunit alpha: Hoch_3237, Hoch_3708; pyruvate dehydrogenase E1 component subunit beta: Hoch_3236, Hoch_3707; dihydrolipoyl dehydrogenase: Hoch_0240, Hoch_3234, Hoch_3705, Hoch_4996; pyruvate dehydrogenase E2 component (dihydrolipoyllysine-residue acetyltransferase): Hoch_3235, Hoch_3706.
* Butanoyl-CoA => Crotonoyl-CoA. Butanoyl-CoA + FAD <=> FADH2 + Crotonoyl-CoA (R01175, EC 1.3.8.1). Catalysed by butyryl-CoA dehydrogenase: Hoch_3778.
* (S)-3-Hydroxybutanoyl-CoA <=> Acetoacetyl-CoA. (S)-3-Hydroxybutanoyl-CoA + NADP+ <=> Acetoacetyl-CoA + NADPH + H+ (R01976, EC 1.1.1.157). Catalysed by 3-hydroxybutyryl-CoA dehydrogenase: Hoch_1177, Hoch_2950, Hoch_3320, Hoch_3780.
* 2-Oxoglutarate => Succinyl-CoA. 2-Oxoglutarate + CoA + NAD+ <=> Succinyl-CoA + CO2 + NADH + H+ (R08549, EC 1.2.1.105). Catalysed by 2-oxoglutarate dehydrogenase E1 component: Hoch_4994; dihydrolipoyl dehydrogenase: Hoch_0240, Hoch_3234, Hoch_3705, Hoch_4996; 2-oxoglutarate dehydrogenase E2 component (dihydrolipoamide succinyltransferase): Hoch_4995.
* alpha-D-Glucose 6-phosphate <=> beta-D-Fructose 6-phosphate (R02740, EC 5.3.1.9). Catalysed by glucose-6-phosphate isomerase: Hoch_2369.
* L-Serine => Ammonia + Pyruvate. L-Serine <=> Pyruvate + Ammonia (R00220, EC 4.3.1.17, 4.3.1.19). Catalysed by L-serine dehydratase: Hoch_6540; threonine dehydratase: Hoch_2499, Hoch_4126.
* D-Gluconic acid => 6-Phospho-D-gluconate. ATP + D-Gluconic acid <=> ADP + 6-Phospho-D-gluconate (R01737, EC 2.7.1.12). Catalysed by gluconokinase: Hoch_1852.
* Formaldehyde => Formate. S-(Hydroxymethyl)glutathione + NAD+ <=> S-Formylglutathione + NADH + H+ (R06983, EC 1.1.1.284). Catalysed by S-(hydroxymethyl)glutathione dehydrogenase / alcohol dehydrogenase: Hoch_5737.
* Links beta-D-Glucose and D-Glucono-1,5-lactone. beta-D-Glucose + NAD+ <=> D-Glucono-1,5-lactone + NADH + H+ (R01520, EC 1.1.1.47). Catalysed by glucose 1-dehydrogenase: Hoch_0357.
* D-Glucono-1,5-lactone => D-Gluconic acid. D-Glucono-1,5-lactone + H2O <=> D-Gluconic acid (R01519, EC 3.1.1.17). Catalysed by gluconolactonase: Hoch_5570.
* Links beta-D-Glucose and D-Glucono-1,5-lactone. beta-D-Glucose + NADP+ <=> D-Glucono-1,5-lactone + NADPH + H+ (R01521, EC 1.1.1.47). Catalysed by glucose 1-dehydrogenase: Hoch_0357.

This pathway is Carbon metabolism - Haliangium ochraceum.
KEGG pathway hoh01200
Class: Pathway map

Carbon metabolism is the most basic aspect of life. This map presents an overall view of central carbon metabolism, where the number of carbons is shown for each compound denoted by a circle, excluding a cofactor (CoA, CoM, THF, or THMPT) that is replaced by an asterisk. The map contains carbon utilization pathways of glycolysis (map00010), pentose phosphate pathway (map00030), and citrate cycle (map00020), and six known carbon fixation pathways (map00710 and map00720) as well as some pathways of methane metabolism (map00680). The six carbon fixation pathways are: (1) reductive pentose phosphate cycle (Calvin cycle) in plants and cyanobacteria that perform oxygenic photosynthesis, (2) reductive citrate cycle in photosynthetic green sulfur bacteria and some chemolithoautotrophs, (3) 3-hydroxypropionate bi-cycle in photosynthetic green nonsulfur bacteria, two variants of 4-hydroxybutyrate pathways in Crenarchaeota called (4) hydroxypropionate-hydroxybutyrate cycle and (5) dicarboxylate-hydroxybutyrate cycle, and (6) reductive acetyl-CoA pathway in methanogenic bacteria.

[Modules complete in this genome]
* Serine biosynthesis, glycerate-3P => serine (M00020)
* Cysteine biosynthesis, serine => cysteine (M00021)
* Citrate cycle, first carbon oxidation, oxaloacetate => 2-oxoglutarate (M00010)
* Citrate cycle, second carbon oxidation, 2-oxoglutarate => oxaloacetate (M00011)
* Glyoxylate cycle (M00012)
* Glycolysis, core module involving three-carbon compounds (M00002)
* PRPP biosynthesis, ribose-5P => PRPP (M00005)
* Glycolysis (Embden-Meyerhof pathway), glucose => pyruvate (M00001)
* Pentose phosphate pathway, non-oxidative phase, fructose-6P => ribose-5P (M00007)
* Entner-Doudoroff pathway, glucose-6P => glyceraldehyde-3P + pyruvate (M00008)
* Citrate cycle (TCA cycle, Krebs cycle) (M00009)
* Glycine cleavage system (M00621)
* CAM (Crassulacean acid metabolism), dark (M00168)
* Pyruvate oxidation, pyruvate => acetyl-CoA (M00307)
* CAM (Crassulacean acid metabolism), light (M00169)
